One subsystem of Model Exported from COBRA Toolbox (Rimmi-K/chkn26), a genome-scale metabolic model of an organism or community that the file does not name: 25 reactions and 25 genes.
The model file names no subsystems; reactions are grouped by the subsystem or pathway that their identifiers have in BiGG, VMH, KEGG or MetaCyc, so a group may be only a fragment of its pathway.

1. aspartate 1-decarboxylase, EC 4.1.1.15
   L-aspartate(1-) + H+ → beta-alanine + CO2  (cytosol)
   Genes: G_395743 [GAD1] or G_395395 [GAD2]

2. Gamma-glutamylcysteine synthetase, EC 6.3.2.2
   ATP + L-cysteine + L-glutamate(1-) → ADP + gamma-L-Glutamyl-L-cysteine + H+ + phosphate  (cytosol)
   Genes: G_421894 [GCLC] and G_424492 [GCLM]

3. glutathione synthetase, EC 6.3.2.3
   ATP + gamma-L-Glutamyl-L-cysteine + Glycine → ADP + Reduced glutathione + H+ + phosphate  (cytosol)
   Genes: G_428135 [GSS]

4. 5,6,7,8-Tetrahydrofolate:NADP+ oxidoreductase One carbon pool by folate / Folate biosynthesis EC:1.5.1.3
   7,8-Dihydrofolate + H+ + NADPH → NADP+ + 5,6,7,8-Tetrahydrofolate  (mitochondria)
   Genes: G_427317 [DHFR]

5. thiamin pyrophosphatase, EC 3.6.1.15
   H2O + Thiamine diphosphate → H+ + phosphate + Thiamin monophosphate  (cytosol)
   Genes: G_428588 [NTPCR]

6. riboflavin kinase, EC 2.7.1.26
   ATP + Riboflavin → ADP + FMN + H+  (cytosol)
   Genes: G_431449 [RFKL]

7. FMN adenylyltransferase, EC 2.7.7.2
   ATP + FMN + H+ → FAD + Diphosphate  (cytosol)
   Genes: G_100857898 [FLAD1]

8. ribosylnicotinamide kinase, EC 2.7.1.22
   ATP + N-Ribosylnicotinamide → ADP + H+ + NMN  (cytosol)
   Genes: G_427257 [NMRK1] or G_415488 [KIF7]

9. NAD kinase, EC 2.7.1.23
   ATP + NAD+ → ADP + H+ + NADP+  (cytosol)
   Genes: G_419403 [NADK]

10. phosphopantothenoylcysteine decarboxylase, EC 4.1.1.36
   N-((R)-4-Phosphopantothenoyl)-L-cysteine + H+ → CO2 + Pantetheine 4-phosphate  (cytosol)
   Genes: G_427477 [PPCDC]

11. porphobilinogen synthase, EC 4.2.1.24
   2 5-Amino-4-oxopentanoate → 2 H2O + H+ + Porphobilinogen  (cytosol)
   Genes: G_417273 [ALAD]

12. hydroxymethylbilane synthase, EC 2.5.1.61
   H2O + 4 Porphobilinogen → Hydroxymethylbilane + 4 Ammonium  (cytosol)
   Genes: G_419701 [HMBS]

13. uroporphyrinogen-III synthase, EC 4.2.1.75
   Hydroxymethylbilane → H2O + Uroporphyrinogen III  (cytosol)
   Genes: G_426223 [UROS]

14. uroporphyrinogen decarboxylase (uroporphyrinogen III), EC 4.1.1.37
   4 H+ + Uroporphyrinogen III → 4 CO2 + Coproporphyrinogen III  (cytosol)
   Genes: G_424590 [UROD]

15. coproporphyrinogen oxidase (O2 required), EC 1.3.3.3
   Coproporphyrinogen III + 2 H+ + O2 → 2 CO2 + 2 H2O + Protoporphyrinogen IX  (cytosol)
   Genes: G_418377 [CPOX]

16. isopentenyl-diphosphate D-isomerase, EC 5.3.3.2
   Isopentenyl diphosphate ⇌ Dimethylallyl diphosphate  (cytosol)
   Genes: G_420459 [IDI2]

17. dimethylallyltranstransferase, EC 2.5.1.1
   Dimethylallyl diphosphate + Isopentenyl diphosphate → Geranyl diphosphate + Diphosphate  (cytosol)
   Genes: G_425061 [FDPS] or G_427092 [GGPS1]

18. geranyltranstransferase, EC 2.5.1.10
   Geranyl diphosphate + Isopentenyl diphosphate → Farnesyl diphosphate + Diphosphate  (cytosol)
   Genes: G_425061 [FDPS] or G_427092 [GGPS1]

19. pantothenate kinase, Cytoplasm, EC 2.7.1.33
   ATP + (R)-Pantothenate → D-4-Phosphopantothenate + ADP + H+  (cytosol)
   Genes: G_100736561 [PANK4]

20. pyridoxamine kinase, EC 2.7.1.35
   ATP + Pyridoxamine → ADP + H+ + Pyridoxamine 5-phosphate  (cytosol)
   Genes: G_418549 [PDXK]

21. hypothetical enyme, EC 2.7.1.35
   H2O + Pyridoxamine 5-phosphate → phosphate + Pyridoxamine  (cytosol)
   Genes: G_418549 [PDXK]

22. Pyridoxine 5-phosphate phosphatase, EC 3.1.3.74
   H2O + Pyridoxine 5-phosphate → phosphate + Pyridoxine  (cytosol)
   Genes: G_771207 [PDXP] or G_424160 [PHOSPHO2]

23. pyridoxine kinase, EC 2.7.1.35
   ATP + Pyridoxine → ADP + H+ + Pyridoxine 5-phosphate  (cytosol)
   Genes: G_418549 [PDXK]

24. pyridoxal kinase, EC 2.7.1.35
   ATP + Pyridoxal → ADP + H+ + Pyridoxal 5-phosphate  (cytosol)
   Genes: G_418549 [PDXK]

25. Pyridoxal 5-phosphate phosphatase, EC 3.1.3.74
   H2O + Pyridoxal 5-phosphate → phosphate + Pyridoxal  (cytosol)
   Genes: G_771207 [PDXP] or G_424160 [PHOSPHO2]

Genes: G_395743, G_395395, G_421894, G_424492, G_428135, G_427317, G_428588, G_431449, G_100857898, G_418549, G_771207, G_424160, G_427257, G_415488, G_419403, G_427477, G_424590, G_417273, G_419701, G_426223, G_418377, G_420459, G_425061, G_427092, G_100736561

Subsystem: Cofactor and Prosthetic Group Biosynthesis